methylerythritol phosphate pathway I in an organism or community that the file does not name
Subsystem of Soybean_GSMM (LucianaMartins26/DielModels), a genome-scale metabolic model of an organism or community that the file does not name. It holds 5 reactions and 22 genes.
The model file names no subsystems; reactions are grouped by the subsystem or pathway that their identifiers have in BiGG, VMH, KEGG or MetaCyc, so a group may be only a fragment of its pathway.

- 4-(cytidine 5'-diphospho)-2-C-methyl-D-erythritol + ATP => 2-phospho-4-(cytidine 5'-diphospho)-2-C-methyl-D-erythritol + ADP + H+ in the compartment p. ATP: 4-(Cytidine 5'-diphospho)-2-C-methyl-D-erythritol, encoded by GN7V-40941 or GN7V-52484 or GN7V-60062.
- 2-phospho-4-(cytidine 5'-diphospho)-2-C-methyl-D-erythritol => 2-C-methyl-D-erythritol-2,4-cyclodiphosphate + CMP in the compartment p. 2-Phospho-4-(cytidine 5'-diphospho)-2-C-methyl-D-erythritol, encoded by GN7V-56529 or GN7V-57847.
- 2-C-methyl-D-erythritol 4-phosphate + CTP + H+ => 4-(cytidine 5'-diphospho)-2-C-methyl-D-erythritol + diphosphate in the compartment p. CTP: 2-C-Methyl-D-erythritol 4-phosphate cytidylyltransferase, encoded by GN7V-54067.
- 1-deoxy-D-xylulose 5-phosphate + NADPH + H+ => 2-C-methyl-D-erythritol 4-phosphate + NADP in the compartment p. 1-Deoxy-D-xylulose-5-phosphate isomeroreductase, encoded by GN7V-44070 or GN7V-52983 or GN7V-42877 or GN7V-56658 or GN7V-62735.
- D-glyceraldehyde 3-phosphate + H+ + Pyruvate => CO2 + 1-deoxy-D-xylulose 5-phosphate in the compartment p. 1-Deoxy-D-xylulose-5-phosphate pyruvate-lyase (carboxylating), encoded by GN7V-41974 or GN7V-44070 or GN7V-48057 or GN7V-48821 or GN7V-49960 or GN7V-52983 or GN7V-53395 or GN7V-55079 or GN7V-55866 or GN7V-57751 or GN7V-60312 or GN7V-62289 or GN7V-63125.